Primary bile acid biosynthesis in Roseburia sp. CAG:182 (metagenomic species pangenome msp_0237)
Subsystem of Gut microbiome atlas model msp_0237, a genome-scale metabolic model of Roseburia sp. CAG:182 (metagenomic species pangenome msp_0237). It holds 12 reactions.
The model file names no subsystems; reactions are grouped by the subsystem or pathway that their identifiers have in BiGG, VMH, KEGG or MetaCyc, so a group may be only a fragment of its pathway.

1. Taurocholate amidohydrolase (rxn02015), EC 3.5.1.24
   H2O + Taurocholate <=> Taurine + Cholate  (cytosol)

2. chenodeoxycholoyltaurine amidohydrolase (rxn02796), EC 3.5.1.24, 3.5.1.74
   H2O + Taurochenodeoxycholate <=> Taurine + Chenodiol  (cytosol)

3. Glycochenodeoxycholate amidohydrolase (rxn02795), EC 3.5.1.24
   H2O + Glycochenodeoxycholate <=> Glycine + Chenodiol  (cytosol)

4. Glycocholate amidohydrolase (rxn04068), EC 3.5.1.24
   H2O + Glycocholate <=> Glycine + Cholate  (cytosol)

5. rxn03286, EC 4.2.1.-
   H2O + 3alpha,7alpha-Dihydroxy-5beta-cholest-24-enoyl-CoA <=> 3alpha,7alpha,24-Trihydroxy-5beta-cholestanoyl-CoA  (cytosol)

6. rxn03287, EC 1.1.1.-
   NADH + H+ + 3alpha,7alpha-Dihydroxy-5beta-24-oxocholestanoyl-CoA => NAD + 3alpha,7alpha,24-Trihydroxy-5beta-cholestanoyl-CoA  (cytosol)

7. rxn03289, EC 1.1.1.-
   NADH + H+ + 3alpha,7alpha,12alpha-Trihydroxy-5beta-24-oxocholestanoyl-CoA => NAD + 3alpha,7alpha,12alpha,24-Tetrahydroxy-5beta-cholestanoyl-CoA  (cytosol)

8. (24R,25R)-3alpha,7alpha,12alpha,24-tetrahydroxy-5beta-cholestanoyl- (rxn03290), EC 4.2.1.107, 4.2.1.-
   3alpha,7alpha,12alpha,24-Tetrahydroxy-5beta-cholestanoyl-CoA <=> H2O + 3alpha,7alpha,12alpha-Trihydroxy-5beta-cholest-24-enoyl-CoA  (cytosol)

9. 3alpha,7alpha-Dihydroxy-5beta-cholestane:NAD+ oxidoreductase (rxn03292), EC 1.1.1.50, 1.1.1.53
   NADH + H+ + 7alpha-Hydroxy-5beta-cholestan-3-one => NAD + 5beta-Cholestane-3alpha,7alpha-diol  (cytosol)

10. 3alpha,7alpha-Dihydroxy-5beta-cholestane:NADP+ oxidoreductase (rxn03293), EC 1.1.1.50, 1.1.1.53
   NADPH + H+ + 7alpha-Hydroxy-5beta-cholestan-3-one => NADP + 5beta-Cholestane-3alpha,7alpha-diol  (cytosol)

11. 3alpha,7alpha,12alpha-Trihydroxy-5beta-cholestane:NAD+ (rxn03295), EC 1.1.1.50, 1.1.1.53
   NADH + H+ + 7alpha,12alpha-Dihydroxy-5beta-cholestan-3-one => NAD + 3alpha,7alpha,12alpha-Trihydroxycoprostane  (cytosol)

12. 3alpha,7alpha,12alpha-Trihydroxy-5beta-cholestane:NADP+ (rxn03296), EC 1.1.1.50, 1.1.1.53
   NADPH + H+ + 7alpha,12alpha-Dihydroxy-5beta-cholestan-3-one => NADP + 3alpha,7alpha,12alpha-Trihydroxycoprostane  (cytosol)